One subsystem of Lactobacillus ruminis strain GRL1172 (Tjmoutinho/Lactobacillus), a genome-scale metabolic model of Ligilactobacillus ruminis: 3 reactions and 3 genes.
The model file names no subsystems; reactions are grouped by the subsystem or pathway that their identifiers have in BiGG, VMH, KEGG or MetaCyc, so a group may be only a fragment of its pathway.

1. L-cysteinylglycine dipeptidase, EC 3.4.11.1, 3.4.11.2, 3.4.11.23
   H2O + Cys-Gly ⇌ Glycine + L-Cysteine  (cytosol)
   Genes: 1623_._15_._peg_._255 or 1623_._15_._peg_._1161

2. glutathione gamma-glutamylaminopeptidase, EC 2.3.2.2, 3.4.19.13
   L-Glutamate + Cys-Gly → H2O + GSH  (cytosol)

3. Thiosulfate:thiol sulfurtransferase, EC 2.8.1.3
   2 GSH + H2S2O3 ⇌ H+ + Sulfite + Oxidized glutathione + H2S  (cytosol)
   Genes: 1623_._15_._peg_._503

Genes: 1623_._15_._peg_._255, 1623_._15_._peg_._1161, 1623_._15_._peg_._503

Subsystem: Glutathione metabolism